De Novo Triacylglycerol Biosynthesis TG(a-21:0/i-17:0/i-22:0) (SMP0106937, PW107978)

Organism: Rattus norvegicus
Category: Metabolic

Description
A triglyceride (TG, triacylglycerol, TAG, or triacylglyceride) is an ester derived from glycerol and three fatty acids. Triglycerides are the main constituents of body fat in humans and other animals, as well as vegetable fat. They are also present in the blood to enable the bidirectional transference of adipose fat and blood glucose from the liver, and are a major component of human skin oils (Wikipedia). De novo biosynthesis of triglycerides is also known as the phosphatidic acid pathway, and it is mainly associated with the liver and adipose tissue. All membrane-localized enzymes are coloured dark green in the image. First, dihydroxyacetone phosphate (or glycerone phosphate) from glycolysis is used by the cytosolic enzyme glycerol-3-phosphate dehydrogenase [NAD(+)] to synthesize sn-glycerol 3-phosphate. Second, the mitochondrial outer membrane enzyme glycerol-3-phosphate acyltransferase esterifies an acyl-group to the sn-1 position of sn-glycerol 3-phosphate to form 1-acyl-sn-glycerol 3-phosphate (lysophosphatidic acid or LPA). The next three steps are localized to the endoplasmic reticulum membrane. The enzyme 1-acyl-sn-glycerol-3-phosphate acyltransferase converts LPA into phosphatidic acid (1,2-diacyl-sn-glycerol 3-phosphate) by esterifying an acyl-group to the sn-2 position of the glycerol backbone. Next, magnesium-dependent phosphatidate phosphatase catalyzes the conversion of phosphatidic acid into diacylglycerol. Last, the enzyme diacylglycerol O-acyltransferase synthesizes triacylglycerol from diacylglycerol and a fatty acyl-CoA.

Reactions
1. NADH + Dihydroxyacetone phosphate + Hydrogen Ion => NAD + Glycerol 3-phosphate; enzyme: Glycerol-3-phosphate dehydrogenase [NAD(+)], cytoplasmic (Gpd1l)
2. Anteisoheneicosanoyl-CoA + Glycerol 3-phosphate => Coenzyme A + LPA(a-21:0/0:0); enzyme: Glycerol-3-phosphate acyltransferase 2, mitochondrial (Gpat2)
3. Transport: LPA(a-21:0/0:0) [Mitochondrial Outer Membrane] => LPA(a-21:0/0:0) [Endoplasmic Reticulum Membrane]
4. Isoheptadecanoyl-CoA + LPA(a-21:0/0:0) => Coenzyme A + PA(a-21:0/i-17:0); enzyme: 1-acylglycerol-3-phosphate O-acyltransferase 1
5. PA(a-21:0/i-17:0) + Water => DG(a-21:0/i-17:0/0:0) + Phosphate; enzyme: Lipin 2
6. DG(a-21:0/i-17:0/0:0) + Isodocosanoyl-CoA => Coenzyme A + TG(a-21:0/i-17:0/i-22:0); enzyme: Diacylglycerol O-acyltransferase (Dgat1)

Linked pathways
Glycolysis via Dihydroxyacetone phosphate

Proteins
Glycerol-3-phosphate dehydrogenase [NAD(+)] (Gpd1l, D3ZAP9); Glycerol-3-phosphate acyltransferase 2, mitochondrial (Gpat2, D3ZI76); 1-acylglycerol-3-phosphate O-acyltransferase 1; Lipin 2; Diacylglycerol O-acyltransferase 1 (Dgat1, Q9ERM3)

Metabolites
Anteisoheneicosanoyl-CoA; Coenzyme A; DG(a-21:0/i-17:0/0:0); Dihydroxyacetone phosphate; Glycerol 3-phosphate; Hydrogen Ion; Isodocosanoyl-CoA; Isoheptadecanoyl-CoA; LPA(a-21:0/0:0); NAD; NADH; PA(a-21:0/i-17:0); Phosphate; TG(a-21:0/i-17:0/i-22:0); Water